SRR9222296.asm1 (Gibbons-Lab/2021_microbiome_course_data): Galactose metabolism
Organism: an organism or community that the file does not name
7 reactions and 8 genes.
The model file names no subsystems; reactions are grouped by the subsystem or pathway that their identifiers have in BiGG, VMH, KEGG or MetaCyc, so a group may be only a fragment of its pathway.

- D-Galactose 6-phosphate <-> D-Tagatose 6-phosphate in the cytosol. Galactose-6-phosphate isomerase, encoded by k79_115_5. MetaNetX MNXR99928.
- CTP + D-Tagatose 6-phosphate -> CDP + H+ + D-Tagatose 1,6-biphosphate in the cytosol. CT6PT, encoded by k79_96_84.
- ITP + D-Tagatose 6-phosphate -> H+ + IDP + D-Tagatose 1,6-biphosphate in the cytosol. IT6PT, encoded by k79_115_29 or k79_123_31.
- D-Tagatose 6-phosphate + UTP -> H+ + D-Tagatose 1,6-biphosphate + UDP in the cytosol. UT6PT, encoded by k79_96_84.
- Beta D-Galactose -> D-Galactose in the cytosol. Aldose 1-epimerase (galactose) (EC 5.1.3.3), encoded by k79_0_8 or k79_56_52. Rhea 28675, 28676; MetaNetX MNXR99987.
- Alpha-D-Galactose 1-phosphate + H+ + UTP <-> Diphosphate + UDPgalactose in the cytosol. Galactose 1 phosphate uridylyltransferase (EC 2.7.7.10, 2.7.7.64), encoded by k79_56_49. Rhea 14209, 14210; KEGG R00502; MetaNetX MNXR100014.
- H2O + Raffinose -> D-Galactose + Sucrose in the cytosol. Raffinose galactohydrolase (EC 3.2.1.22), encoded by k79_52_15. KEGG R01103, R06070; MetaNetX MNXR103419.

Genes: k79_96_84, k79_115_5, k79_0_8, k79_56_52, k79_56_49, k79_115_29, k79_123_31, k79_52_15